Aminobenzoate degradation - Nitrosomonas sp. Is79A3
KEGG pathway nii00627
Organism: Nitrosomonas sp. Is79A3 (Prokaryotes > Bacteria > Betaproteobacteria > Nitrosomonas)
Projected from a reference pathway through KEGG orthologs, so not all of it need apply to this organism.
Only part of this genome's gene assignments is listed here.
Class: Metabolism > Xenobiotics biodegradation and metabolism

Reactions:
Phenol => 4-Hydroxybenzoate. 4-Hydroxybenzoate <=> Phenol + CO2 (R01238, EC 4.1.1.61). Catalysed by flavin prenyltransferase: Nit79A3_0903.
